A KEGG organism pathway
Organism: Ralstonia solanacearum UY031 (Prokaryotes > Bacteria > Betaproteobacteria > Ralstonia)
Projected from a reference pathway through KEGG orthologs, so not all of it need apply to this organism.
Only part of this genome's gene assignments is listed here.

Reactions
- L-Alanine => L-Alanyl-tRNA. ATP + L-Alanine + tRNA(Ala) <=> AMP + Diphosphate + L-Alanyl-tRNA (R03038, EC 6.1.1.7). Catalysed by alanyl-tRNA synthetase: alaS_1 (RSUY_10130).
- L-Asparaginyl-tRNA(Asn) => L-Aspartyl-tRNA(Asn). L-Asparaginyl-tRNA(Asn) + L-Glutamate + Orthophosphate + ADP <=> L-Aspartyl-tRNA(Asn) + L-Glutamine + ATP + H2O (R04212, EC 6.3.5.6). Catalysed by aspartyl-tRNA(Asn)/glutamyl-tRNA(Gln) amidotransferase subunit C: gatC (RSUY_31860).
- L-Glutamine => Glutaminyl-tRNA. ATP + L-Glutamine + tRNA(Gln) <=> AMP + Diphosphate + Glutaminyl-tRNA (R03652, EC 6.1.1.18). Catalysed by glutaminyl-tRNA synthetase: glnS (RSUY_10080).
- Glutaminyl-tRNA => L-Glutamyl-tRNA(Gln). Glutaminyl-tRNA + L-Glutamate + Orthophosphate + ADP <=> L-Glutamyl-tRNA(Gln) + L-Glutamine + ATP + H2O (R03905, EC 6.3.5.7). Catalysed by aspartyl-tRNA(Asn)/glutamyl-tRNA(Gln) amidotransferase subunit C: gatC.
- Glycine => Glycyl-tRNA(Gly). ATP + Glycine + tRNA(Gly) <=> AMP + Diphosphate + Glycyl-tRNA(Gly) (R03654, EC 6.1.1.14). Catalysed by glycyl-tRNA synthetase alpha chain: glyQ (RSUY_27360); glycyl-tRNA synthetase beta chain: glyS (RSUY_27380).
- L-Isoleucine => L-Isoleucyl-tRNA(Ile). ATP + L-Isoleucine + tRNA(Ile) <=> AMP + Diphosphate + L-Isoleucyl-tRNA(Ile) (R03656, EC 6.1.1.5). Catalysed by isoleucyl-tRNA synthetase: ileS (RSUY_25390).
- L-Methionine => L-Methionyl-tRNA. ATP + L-Methionine + tRNA(Met) <=> AMP + Diphosphate + L-Methionyl-tRNA (R03659, EC 6.1.1.10). Catalysed by methionyl-tRNA synthetase: metG (RSUY_24650).
- L-Methionyl-tRNA + 10-Formyltetrahydrofolate <=> Tetrahydrofolate + N-Formylmethionyl-tRNA (R03940, EC 2.1.2.9). Catalysed by methionyl-tRNA formyltransferase: arnA (RSUY_17580), fmt (RSUY_31720).
- L-Phenylalanine => L-Phenylalanyl-tRNA(Phe). ATP + L-Phenylalanine + tRNA(Phe) <=> AMP + Diphosphate + L-Phenylalanyl-tRNA(Phe) (R03660, EC 6.1.1.20). Catalysed by phenylalanyl-tRNA synthetase alpha chain: pheS (RSUY_21490); phenylalanyl-tRNA synthetase beta chain: pheT (RSUY_21480).
- L-Proline => L-Prolyl-tRNA(Pro). ATP + L-Proline + tRNA(Pro) <=> AMP + Diphosphate + L-Prolyl-tRNA(Pro) (R03661, EC 6.1.1.15). Catalysed by prolyl-tRNA synthetase: proS (RSUY_06620).
- L-Threonine => L-Threonyl-tRNA(Thr). ATP + L-Threonine + tRNA(Thr) <=> AMP + Diphosphate + L-Threonyl-tRNA(Thr) (R03663, EC 6.1.1.3). Catalysed by threonyl-tRNA synthetase: thrS (RSUY_21530).
- L-Tryptophan => L-Tryptophanyl-tRNA(Trp). ATP + L-Tryptophan + tRNA(Trp) <=> AMP + Diphosphate + L-Tryptophanyl-tRNA(Trp) (R03664, EC 6.1.1.2). Catalysed by tryptophanyl-tRNA synthetase: trpS (RSUY_15610).
- L-Valine => L-Valyl-tRNA(Val). ATP + L-Valine + tRNA(Val) <=> AMP + Diphosphate + L-Valyl-tRNA(Val) (R03665, EC 6.1.1.9). Catalysed by valyl-tRNA synthetase: valS (RSUY_12190).

Other genes on the map
- RSUY_03730: tRNA-Arg [K14219]
- RSUY_04260: tRNA-Tyr [K14236]

Name of this pathway: Aminoacyl-tRNA biosynthesis - Ralstonia solanacearum UY031
KEGG pathway rsy00970
Class: Genetic Information Processing > Translation
